KBase model GCF_000940845.1: One carbon pool by folate
Organism: Propionibacterium freudenreichii subsp. freudenreichii
8 reactions and 5 genes.
The model file names no subsystems; reactions are grouped by the subsystem or pathway that their identifiers have in BiGG, VMH, KEGG or MetaCyc, so a group may be only a fragment of its pathway.

1. 5-methyltetrahydrofolate:NADP+ oxidoreductase (rxn00910_c0), EC 1.5.1.20
   NADP + 5-Methyltetrahydrofolate <=> NADPH + H+ + 5-10-Methylenetetrahydrofolate  (cytosol)
   Genes: RM25_RS07325

2. 5,10-methylenetetrahydrofolate:NADP+ oxidoreductase (rxn00907_c0), EC 1.5.1.5
   NADP + 5-10-Methylenetetrahydrofolate <=> NADPH + 5-10-Methenyltetrahydrofolate  (cytosol)
   Genes: RM25_RS03165

3. 5,10-Methenyltetrahydrofolate 5-hydrolase(decyclizing) (rxn01211_c0), EC 3.5.4.9
   H2O + 5-10-Methenyltetrahydrofolate <=> H+ + 10-Formyltetrahydrofolate  (cytosol)
   Genes: RM25_RS02135 or RM25_RS03165

4. Formate:tetrahydrofolate ligase (ADP-forming) (rxn00690_c0), EC 6.3.4.3
   ATP + Formate + Tetrahydrofolate <=> ADP + Phosphate + 10-Formyltetrahydrofolate  (cytosol)
   Genes: RM25_RS02135

5. 5-methyltetrahydrofolate:NAD+ oxidoreductase (rxn04954_c0), EC 1.5.1.20
   NAD + 5-Methyltetrahydrofolate <=> NADH + H+ + 5-10-Methylenetetrahydrofolate  (cytosol)
   Genes: RM25_RS07325

6. 5-Formyltetrahydrofolate cyclo-ligase (ADP-forming) (rxn01653_c0), EC 6.3.3.2
   ATP + 5-Formyltetrahydrofolate => ADP + Phosphate + 5-10-Methenyltetrahydrofolate  (cytosol)
   Genes: RM25_RS08495

7. 5,6,7,8-Tetrahydrofolate:NADP+ oxidoreductase (rxn00686_c0), EC 1.5.1.3
   NADP + Tetrahydrofolate <=> NADPH + H+ + Dihydrofolate  (cytosol)
   Genes: RM25_RS03565

8. Dihydrofolate:NADP+ oxidoreductase (rxn01602_c0), EC 1.5.1.3
   NADP + Dihydrofolate <=> NADPH + H+ + Folate  (cytosol)
   Genes: RM25_RS03565